Aminobenzoate degradation - Marinobacter sp. LQ44
KEGG pathway mlq00627
Organism: Marinobacter sp. LQ44 (Prokaryotes > Bacteria > other Gammaproteobacteria > Marinobacter)
Derived from the reference map by orthology, which does not show that the pathway is active here.
Class: Metabolism > Xenobiotics biodegradation and metabolism

## Reactions
- Phenol => 4-Hydroxybenzoate. 4-Hydroxybenzoate <=> Phenol + CO2 (R01238, EC 4.1.1.61). Catalysed by flavin prenyltransferase: ASQ50_15895.
- Thiobenzamide => Thiobenzamide S-oxide. Thiobenzamide + Oxygen + NADPH + H+ <=> Thiobenzamide S-oxide + NADP+ + H2O (R07836, EC 1.14.13.-). Catalysed by monooxygenase: ASQ50_11270.
- Thiobenzamide S-oxide => Thiobenzamide S,S-dioxide. Thiobenzamide S-oxide + NADPH + H+ + Oxygen <=> Thiobenzamide S,S-dioxide + NADP+ + H2O (R07837, EC 1.14.13.-). Catalysed by monooxygenase: ASQ50_11270.
- Benzamide => Benzoate. Benzamide + H2O <=> Benzoate + Ammonia (R05590, EC 3.5.1.4). Catalysed by amidase: ASQ50_09905, amiE (ASQ50_11055), ASQ50_17600.
